Model Exported from COBRA Toolbox (pwendering/COMMIT): Exchange and demand reactions
Organism: an organism or community that the file does not name
95 reactions.

Boundary reactions, cytosol, both ways: H+.

Boundary reactions, cytosol, leaves the system: Biomass.

Boundary reactions, extracellular space, both ways: Co2+; Chloride; H+; Calcium; Cu2+; Sulfate; Zinc; Mn2+; Ammonium; Phosphate; H2O; O2; Potassium; Magnesium; Fe2+; Fe3+; D-Glucose; L-Methionine; L-Arginine; L-Leucine; L-Cysteine; L-Isoleucine; L-Lysine.

Boundary reactions, extracellular space, leaves the system: Sulfite; Carbon monoxide; L-Proline; Urea; Putrescine; PPi; MNXM1213; MNXM1214; Myo-Inositol; MNXM1287; D-Fructose; CO2; L-Asparagine; D-Alanine; Uracil; MNXM160; MNXM1617; MNXM161; Propionate (n-C3:0); Maltose; Sucrose; MNXM1705; D-Mannose; MNXM1897; H2; MNXM1984; MNXM21; Glycolate; MNXM2387; D-Ribose; Deoxyribose; Protoheme; Succinate; Acetate; MNXM280; MNXM2813; MNXM310; MNXM3270; L-Alanine; MNXM336; MNXM339; MNXM34; D-Galactose; MNXM39; D-Glyceraldehyde; MNXM440; MNXM475; MNXM5613; Bicarbonate; Maltotriose; D-Mannitol; MNXM6396; MNXM662; MNXM679; MNXM699; MNXM722711; Amylotriose; 3-Methylbutanoic acid; Acetaldehyde; MNXM87584; Trehalose; L-Glutamate; Hydrogen sulfide; MNXM89588; Glycerol; Sulfur; Fumarate; MNXM943; Benzoate; Ethanolamine.